Gut microbiome atlas model msp_0722: Citrate cycle (TCA cycle)
Organism: Blautia obeum 2 (metagenomic species pangenome msp_0722)
5 reactions.
The model file names no subsystems; reactions are grouped by the subsystem or pathway that their identifiers have in BiGG, VMH, KEGG or MetaCyc, so a group may be only a fragment of its pathway.

1. Pyruvate:carbon-dioxide ligase (ADP-forming), EC 6.4.1.1
   ATP + Pyruvate + H2CO3 <=> ADP + Phosphate + Oxaloacetate + H+  (cytosol)

2. Citrate oxaloacetate-lyase ((pro-3S)-CH2COO- -> acetyl-CoA), EC 2.3.3.1, 2.3.3.3, 4.1.3.7
   H2O + Acetyl-CoA + Oxaloacetate => CoA + H+ + Citrate  (cytosol)

3. citrate hydro-lyase, EC 4.2.1.3, 4.2.1.4
   Citrate <=> H2O + cis-Aconitate  (cytosol)

4. isocitrate hydro-lyase, EC 4.2.1.3
   Isocitrate <=> H2O + cis-Aconitate  (cytosol)

5. Succinate:ubiquinone oxidoreductase, EC 1.3.5.1
   Succinate + Q <=> Fumarate + QH2  (cytosol)